One subsystem of Lactobacillus delbrueckii subsp. lactis DSM 20072 (Tjmoutinho/Lactobacillus), a genome-scale metabolic model of Lactobacillus delbrueckii subsp. lactis DSM 20072: 5 reactions and 2 genes.
The model file names no subsystems; reactions are grouped by the subsystem or pathway that their identifiers have in BiGG, VMH, KEGG or MetaCyc, so a group may be only a fragment of its pathway.

- CO2 + 5-Hydroxykynurenamine ⇌ H+ + 5-Hydroxykynurenine in the cytosol. 5-Hydroxykynurenamine decarboxy-lyase (EC 4.1.1.28), encoded by 888027_._3_._peg_._1437.
- L-Tryptophan + H+ → CO2 + Tryptamine in the cytosol. L-Tryptophan decarboxy-lyase (EC 4.1.1.105, 4.1.1.28), encoded by 888027_._3_._peg_._1437.
- H2O + NADP + 5-(2'-Formylethyl)-4,6-dihydroxypicolinate ⇌ NADPH + 2 H+ + 5-(2'-Carboxyethyl)-4,6-dihydroxypicolinate in the cytosol. rxn03366 (EC 1.2.1.-), encoded by 888027_._3_._peg_._314.
- H2O + NAD + 5-(2'-Formylethyl)-4,6-dihydroxypicolinate ⇌ NADH + 2 H+ + 5-(2'-Carboxyethyl)-4,6-dihydroxypicolinate in the cytosol. rxn03365 (EC 1.2.1.-), encoded by 888027_._3_._peg_._314.
- H+ + 5-Hydroxy-L-tryptophan ⇌ CO2 + Serotonin in the cytosol. 5-Hydroxy-L-tryptophan decarboxy-lyase (EC 4.1.1.28), encoded by 888027_._3_._peg_._1437.

Subsystem: Tryptophan metabolism